SRR9220391.asm1 (Gibbons-Lab/2021_microbiome_course_data): Glycerolipid metabolism
Organism: an organism or community that the file does not name
4 reactions and 13 genes.
The model file names no subsystems; reactions are grouped by the subsystem or pathway that their identifiers have in BiGG, VMH, KEGG or MetaCyc, so a group may be only a fragment of its pathway.

reaction | equation | compartment | EC | gene rule | PMID
ALCD19y: Alcohol dehydrogenase  glycerol  NADP | D-Glyceraldehyde + H+ + NADPH ⇌ Glycerol + NADP+ | cytosol | 1.1.1.2, 1.1.1.21, 1.1.1.372, 1.1.1.72 | k141_110_74 or k141_153_54 or k141_169_32 or k141_175_44 or k141_213_129 or k141_41_35 | -
GLYCDH: Glycerol dehydratase | Glycerol → 3-Hydroxypropanal + H2O | cytosol | 4.2.1.30 | k141_46_90 and k141_46_91 and k141_46_92 | -
DHAK: Dihydroxyacetone kinase | ATP + Dihydroxyacetone → ADP + Dihydroxyacetone phosphate + H+ | cytosol | 2.7.1.29 | k141_181_118 or k141_66_31 | -
GLYALDDr: D-Glyceraldehyde dehydrogenase | D-Glyceraldehyde + H2O + NAD+ → (R)-Glycerate + 2 H+ + NADH | cytosol | 1.2.1.3 | k141_153_53 or k141_59_18 | -